One subsystem of filtered-Reactions.tbl (DriesClose/Validation-PaRMMoSaHN), a genome-scale metabolic model of an organism or community that the file does not name: 13 reactions and 2 genes.

1. Adenosine:phosphate alpha-D-ribosyltransferase, EC 2.4.2.1
   Phosphate + Adenosine <-> Ribose 1-phosphate + Adenine  (cytosol)
   Genes: BPNJPA_00385
   KEGG R01561; MetaNetX MNXR103343

2. Deoxyadenosine:orthophosphate ribosyltransferase, EC 2.4.2.1
   Phosphate + Deoxyadenosine <-> Adenine + deoxyribose-1-phosphate  (cytosol)
   Genes: BPNJPA_00385
   KEGG R02557; MetaNetX MNXR103344

3. Deoxyguanosine:orthophosphate ribosyltransferase, EC 2.4.2.2, 2.4.2.4
   Phosphate + Deoxyguanosine <-> Guanine + deoxyribose-1-phosphate  (cytosol)
   Genes: BPNJPA_00385 or BPNJPA_00405
   KEGG R01969; MetaNetX MNXR103346

4. guanosine:phosphate alpha-D-ribosyltransferase, EC 2.4.2.1
   Phosphate + Guanosine <-> Ribose 1-phosphate + Guanine  (cytosol)
   Genes: BPNJPA_00385
   KEGG R02147; MetaNetX MNXR103345

5. inosine:phosphate alpha-D-ribosyltransferase, EC 2.4.2.1
   Phosphate + Inosine <-> Ribose 1-phosphate + HYXN  (cytosol)
   Genes: BPNJPA_00385
   KEGG R01863; MetaNetX MNXR103347

6. Deoxyinosine:orthophosphate ribosyltransferase, EC 2.4.2.2, 2.4.2.4
   Phosphate + Deoxyinosine <-> HYXN + deoxyribose-1-phosphate  (cytosol)
   Genes: BPNJPA_00385 or BPNJPA_00405
   KEGG R02748; MetaNetX MNXR103348

7. deoxyuridine:orthophosphate 2-deoxy-D-ribosyltransferase, EC 2.4.2.2, 2.4.2.4
   Phosphate + Deoxyuridine <-> Uracil + deoxyribose-1-phosphate  (cytosol)
   Genes: BPNJPA_00385 or BPNJPA_00405
   KEGG R02484; MetaNetX MNXR97818

8. Uridine:phosphate alpha-D-ribosyltransferase, EC 2.4.2.2, 2.4.2.3
   Phosphate + Uridine <-> Uracil + Ribose 1-phosphate  (cytosol)
   Genes: BPNJPA_00405
   KEGG R01876; MetaNetX MNXR103377

9. purine-nucleoside:phosphate ribosyltransferase, EC 2.4.2.1
   Phosphate + Nebularine <-> Ribose 1-phosphate + Purine  (cytosol)
   Genes: BPNJPA_00385
   KEGG R08368; MetaNetX MNXR103350

10. 5-fluorouridine:phosphate alpha-D-ribosyltransferase, EC 2.4.2.2, 2.4.2.3
   Ribose 1-phosphate + 5-FU <-> Phosphate + 5-Fluorouridine  (cytosol)
   Genes: BPNJPA_00405
   KEGG R08229; MetaNetX MNXR111790

11. N-Ribosylnicotinamide:orthophosphate ribosyltransferase, EC 2.4.2.1
   Phosphate + N-Ribosylnicotinamide -> H+ + Ribose 1-phosphate + Nicotinamide  (cytosol)
   Genes: BPNJPA_00385
   KEGG R02294; MetaNetX MNXR103048

12. Nicotinate D-ribonucleoside:orthophosphate ribosyltransferase, EC 2.4.2.1
   Phosphate + Nicotinate D-ribonucleoside -> H+ + Ribose 1-phosphate + Niacin  (cytosol)
   Genes: BPNJPA_00385
   KEGG R02295; MetaNetX MNXR102011

13. Xanthosine:orthophosphate ribosyltransferase, EC 2.4.2.1
   Phosphate + Xanthosine -> Ribose 1-phosphate + XAN  (cytosol)
   Genes: BPNJPA_00385
   KEGG R02297; MetaNetX MNXR103349

Subsystem: nucleoside and nucleotide degradation (archaea)